E. coli iJR904 (bioasp/meneco-pp): Transport, extracellular
Organism: an organism or community that the file does not name
52 reactions.
The model file names no subsystems; reactions are grouped by the subsystem or pathway that their identifiers have in BiGG, VMH, KEGG or MetaCyc, so a group may be only a fragment of its pathway.

1. ABUTt2
   4-Aminobutanoate [extraorganism] + H+ [extraorganism] -> H+ [cytosol] + 4-Aminobutanoate [cytosol]

2. Acetaldehyde reversible transport (ACALDt)
   Acetaldehyde [extraorganism] <-> Acetaldehyde [cytosol]

3. N-acetyl-D-mannosamine transport via PTS (ACMANApts)
   N-Acetyl-D-mannosamine [extraorganism] + Phosphoenolpyruvate [cytosol] -> Pyruvate [cytosol] + N-Acetyl-D-mannosamine 6-phosphate [cytosol]

4. N-acetylneuraminate proton symport (ACNAMt2)
   N-Acetylneuraminate [extraorganism] + H+ [extraorganism] -> H+ [cytosol] + N-Acetylneuraminate [cytosol]

5. L alanine reversible transport via proton symport (ALAt2r)
   ala-L [extraorganism] + H+ [extraorganism] <-> H+ [cytosol] + ala-L [cytosol]

6. ASPt2
   asp-L [extraorganism] + H+ [extraorganism] -> H+ [cytosol] + asp-L [cytosol]

7. Butyrate transport via proton symport, reversible (BUTt2r)
   Butyrate (n-C4:0) [extraorganism] + H+ [extraorganism] <-> Butyrate (n-C4:0) [cytosol] + H+ [cytosol]

8. Lysine/Cadaverine antiporter (CADVt)
   1,5-Diaminopentane [cytosol] + H+ [extraorganism] + lys-L [extraorganism] -> H+ [cytosol] + 1,5-Diaminopentane [extraorganism] + lys-L [cytosol]

9. Cob(1)alamin transport via ABC system (CBL1abc), EC 3.6.3.33
   ATP C10H12N5O13P3 [cytosol] + Cob(I)alamin [extraorganism] + H2O [cytosol] -> ADP C10H12N5O10P2 [cytosol] + H+ [cytosol] + Cob(I)alamin [cytosol] + Phosphate [cytosol]

10. Carnitine/butyrobetaine antiporter (CRNt7)
   L-Carnitine [extraorganism] + Gamma-butyrobetaine [cytosol] -> Gamma-butyrobetaine [extraorganism] + L-Carnitine [cytosol]

11. CYTDt2r
   Cytidine [extraorganism] + H+ [extraorganism] <-> H+ [cytosol] + Cytidine [cytosol]

12. M-diaminopimelic acid ABC transport (DAPabc)
   Meso-2,6-Diaminoheptanedioate [extraorganism] + ATP C10H12N5O13P3 [cytosol] + H2O [cytosol] -> ADP C10H12N5O10P2 [cytosol] + H+ [cytosol] + Phosphate [cytosol] + Meso-2,6-Diaminoheptanedioate [cytosol]

13. Deoxycytidine transport in via proton symport (DCYTt2)
   Deoxycytidine [extraorganism] + H+ [extraorganism] -> H+ [cytosol] + Deoxycytidine [cytosol]

14. Deoxyinosine transport in via proton symport (DINSt2)
   Deoxyinosine [extraorganism] + H+ [extraorganism] -> H+ [cytosol] + Deoxyinosine [cytosol]

15. DSERt2r
   H+ [extraorganism] + ser-D [extraorganism] <-> H+ [cytosol] + ser-D [cytosol]

16. Deoxyuridine transport in via proton symport (DURIt2)
   Deoxyuridine [extraorganism] + H+ [extraorganism] -> H+ [cytosol] + Deoxyuridine [cytosol]

17. D lactate transport via proton symport (D_LACt2)
   H+ [extraorganism] + lac-D [extraorganism] <-> H+ [cytosol] + lac-D [cytosol]

18. Ethanol reversible transport via proton symport (ETOHt2r)
   Ethanol [extraorganism] + H+ [extraorganism] <-> H+ [cytosol] + Ethanol [cytosol]

19. Formate transport via diffusion (FORt)
   Formate [extraorganism] <-> Formate [cytosol]

20. Fructose transport via PEP:Pyr PTS (f6p generating) (FRUpts2)
   D-Fructose [extraorganism] + Phosphoenolpyruvate [cytosol] -> Pyruvate [cytosol] + D-Fructose 6-phosphate [cytosol]

21. D-glucose transport in via proton symport (GLCt2)
   glc-D [extraorganism] + H+ [extraorganism] -> H+ [cytosol] + glc-D [cytosol]

22. Glyceraldehyde facilitated diffusion (GLYALDt)
   D-Glyceraldehyde [extraorganism] <-> D-Glyceraldehyde [cytosol]

23. Glycerol transport via channel (GLYCt)
   Glycerol [cytosol] <-> Glycerol [extraorganism]

24. Glycine reversible transport via proton symport (GLYt2r)
   Glycine [extraorganism] + H+ [extraorganism] <-> H+ [cytosol] + Glycine [cytosol]

25. Guanosine transport in via proton symport (GSNt2)
   Guanosine [extraorganism] + H+ [extraorganism] -> H+ [cytosol] + Guanosine [cytosol]

26. GUAt2
   Guanine [extraorganism] + H+ [extraorganism] -> H+ [cytosol] + Guanine [cytosol]

27. H2O transport via diffusion (H2Ot)
   H2O [extraorganism] <-> H2O [cytosol]

28. Hypoxanthine transport (HYXNt)
   Hypoxanthine [extraorganism] <-> Hypoxanthine [cytosol]

29. Indole transport via proton symport, reversible (INDOLEt2r)
   H+ [extraorganism] + Indole [extraorganism] <-> Indole [cytosol] + H+ [cytosol]

30. Lactose transport via proton symport (LCTSt)
   H+ [extraorganism] + Lactose C12H22O11 [extraorganism] <-> H+ [cytosol] + Lactose C12H22O11 [cytosol]

31. L lactate reversible transport via proton symport (L_LACt2r)
   H+ [extraorganism] + lac-L [extraorganism] <-> H+ [cytosol] + lac-L [cytosol]

32. Maltopentaose transport via ABC system (MALTPTabc)
   ATP C10H12N5O13P3 [cytosol] + H2O [cytosol] + Maltopentaose [extraorganism] -> ADP C10H12N5O10P2 [cytosol] + H+ [cytosol] + Phosphate [cytosol] + Maltopentaose [cytosol]

33. Maltotetraose transport via ABC system (MALTTTRabc), EC 3.6.3
   ATP C10H12N5O13P3 [cytosol] + H2O [cytosol] + Maltotetraose [extraorganism] -> ADP C10H12N5O10P2 [cytosol] + H+ [cytosol] + Maltotetraose [cytosol] + Phosphate [cytosol]

34. Malate transport via proton symport (2 H) (MALt2_2)
   2 H+ [extraorganism] + mal-L [extraorganism] -> 2 H+ [cytosol] + mal-L [cytosol]

35. Malate transport via proton symport (3 H) (MALt2_3)
   3 H+ [extraorganism] + mal-L [extraorganism] -> 3 H+ [cytosol] + mal-L [cytosol]

36. Mannose-6-phosphate transport via phosphate antiport (MAN6Pt6_2)
   D-Mannose 6-phosphate [extraorganism] + 2 Phosphate [cytosol] -> 2 Phosphate [extraorganism] + D-Mannose 6-phosphate [cytosol]

37. Melibiose transport in via symport (MELIBt2)
   H+ [extraorganism] + Melibiose C12H22O11 [extraorganism] -> H+ [cytosol] + Melibiose C12H22O11 [cytosol]

38. Sodium proton antiporter (H:NA is 1.5) (NAt3_15)
   3 H+ [extraorganism] + 2 Sodium [cytosol] -> 3 H+ [cytosol] + 2 Sodium [extraorganism]

39. NMN permease (NMNP)
   NMN C11H14N2O8P [extraorganism] -> NMN C11H14N2O8P [cytosol]

40. O2 transport  diffusion (O2t)
   O2 [extraorganism] <-> O2 [cytosol]

41. Phosphate reversible transport via symport (PIt2r)
   H+ [extraorganism] + Phosphate [extraorganism] <-> H+ [cytosol] + Phosphate [cytosol]

42. Pantothenate sodium symporter (PNTOt4)
   Sodium [extraorganism] + (R)-Pantothenate [extraorganism] -> Sodium [cytosol] + (R)-Pantothenate [cytosol]

43. L proline reversible transport via proton symport (PROt2r)
   H+ [extraorganism] + pro-L [extraorganism] <-> pro-L [cytosol] + H+ [cytosol]

44. L-threonine  via sodium symport (THRt4)
   Sodium [extraorganism] + thr-L [extraorganism] -> thr-L [cytosol] + Sodium [cytosol]

45. URAt2r
   H+ [extraorganism] + Uracil [extraorganism] <-> H+ [cytosol] + Uracil [cytosol]

46. Urea transport via facilitate diffusion (UREAt)
   Urea CH4N2O [extraorganism] <-> Urea CH4N2O [cytosol]

47. Uridine transport in via proton symport (URIt2)
   H+ [extraorganism] + Uridine [extraorganism] -> H+ [cytosol] + Uridine [cytosol]

48. URIt2r
   H+ [extraorganism] + Uridine [extraorganism] <-> H+ [cytosol] + Uridine [cytosol]

49. Xanthine reversible transport (XANt)
   Xanthine [extraorganism] <-> Xanthine [cytosol]

50. XTSNt2r
   H+ [extraorganism] + Xanthosine [extraorganism] <-> H+ [cytosol] + Xanthosine [cytosol]

51. Citrate transport via succinate antiport (CITt7)
   Citrate [extraorganism] + Succinate [cytosol] -> Succinate [extraorganism] + Citrate [cytosol]

52. Succintate transport via proton symport (3 H) (SUCCt2_3)
   3 H+ [extraorganism] + Succinate [extraorganism] -> Succinate [cytosol] + 3 H+ [cytosol]